Transport reactions in Homo sapiens (part 2 of 14)
Subsystem of ecModel_batch (SysBioChalmers/EnzymeConstrained_humanModels), a genome-scale metabolic model of Homo sapiens. It holds 3086 reactions and 337 genes.

228. (arm) (arm_HMR_0364)
   DPA → pmet_HMR_0364  (extracellular)
   Genes: SLC27A1 or FABP5 or SLC27A4 or FABP6

229. (No1) (HMR_0364No1)
   4.6296e-05 prot_Q6PCB7 [extracellular] + pmet_HMR_0364 [extracellular] → DPA [cytosol]
   Genes: SLC27A1

230. HMR 0367 (HMR_0367)
   ATP [cytosol] + DPA [cytosol] + H2O [cytosol] → ADP [cytosol] + DPA [extracellular] + H+ [cytosol] + Pi [cytosol]
   Genes: ABCA1

231. (No2) (HMR_0364No2)
   4.6296e-05 prot_Q01469 [extracellular] + pmet_HMR_0364 [extracellular] → DPA [cytosol]
   Genes: FABP5

232. (No3) (HMR_0364No3)
   4.6296e-05 prot_Q6P1M0 [extracellular] + pmet_HMR_0364 [extracellular] → DPA [cytosol]
   Genes: SLC27A4

233. (No4) (HMR_0364No4)
   4.6296e-05 prot_P51161 [extracellular] + pmet_HMR_0364 [extracellular] → DPA [cytosol]
   Genes: FABP6

234. (arm) (arm_HMR_0282)
   eicosanoate → pmet_HMR_0282  (extracellular)
   Genes: SLC27A1 or FABP5 or SLC27A4 or FABP6

235. (No1) (HMR_0282No1)
   4.6296e-05 prot_Q6PCB7 [extracellular] + pmet_HMR_0282 [extracellular] → eicosanoate [cytosol]
   Genes: SLC27A1

236. HMR 0287 (HMR_0287)
   ATP [cytosol] + eicosanoate [cytosol] + H2O [cytosol] → ADP [cytosol] + eicosanoate [extracellular] + H+ [cytosol] + Pi [cytosol]
   Genes: ABCA1

237. (arm) (arm_HMR_8942)
   eicosanoate + Na+ → pmet_HMR_8942  (extracellular)
   Genes: SLC27A1 or SLC27A4

238. (No1) (HMR_8942No1)
   4.6296e-05 prot_Q6PCB7 [extracellular] + pmet_HMR_8942 [extracellular] → eicosanoate [cytosol] + Na+ [cytosol]
   Genes: SLC27A1

239. (No2) (HMR_8942No2)
   4.6296e-05 prot_Q6P1M0 [extracellular] + pmet_HMR_8942 [extracellular] → eicosanoate [cytosol] + Na+ [cytosol]
   Genes: SLC27A4

240. (No2) (HMR_0282No2)
   4.6296e-05 prot_Q01469 [extracellular] + pmet_HMR_0282 [extracellular] → eicosanoate [cytosol]
   Genes: FABP5

241. (No3) (HMR_0282No3)
   4.6296e-05 prot_Q6P1M0 [extracellular] + pmet_HMR_0282 [extracellular] → eicosanoate [cytosol]
   Genes: SLC27A4

242. (No4) (HMR_0282No4)
   4.6296e-05 prot_P51161 [extracellular] + pmet_HMR_0282 [extracellular] → eicosanoate [cytosol]
   Genes: FABP6

243. (arm) (arm_HMR_0266)
   elaidate → pmet_HMR_0266  (extracellular)
   Genes: SLC27A1 or FABP5 or SLC27A4 or FABP6

244. (No1) (HMR_0266No1)
   4.6296e-05 prot_Q6PCB7 [extracellular] + pmet_HMR_0266 [extracellular] → elaidate [cytosol]
   Genes: SLC27A1

245. HMR_0269
   ATP [cytosol] + elaidate [cytosol] + H2O [cytosol] → ADP [cytosol] + elaidate [extracellular] + H+ [cytosol] + Pi [cytosol]
   Genes: ABCA1

246. (No2) (HMR_0266No2)
   4.6296e-05 prot_Q01469 [extracellular] + pmet_HMR_0266 [extracellular] → elaidate [cytosol]
   Genes: FABP5

247. (No3) (HMR_0266No3)
   4.6296e-05 prot_Q6P1M0 [extracellular] + pmet_HMR_0266 [extracellular] → elaidate [cytosol]
   Genes: SLC27A4

248. (No4) (HMR_0266No4)
   4.6296e-05 prot_P51161 [extracellular] + pmet_HMR_0266 [extracellular] → elaidate [cytosol]
   Genes: FABP6

249. (arm) (arm_HMR_0360)
   EPA → pmet_HMR_0360  (extracellular)
   Genes: SLC27A1 or FABP5 or SLC27A4 or FABP6

250. (No1) (HMR_0360No1)
   4.6296e-05 prot_Q6PCB7 [extracellular] + pmet_HMR_0360 [extracellular] → EPA [cytosol]
   Genes: SLC27A1

251. HMR 0363 (HMR_0363)
   ATP [cytosol] + EPA [cytosol] + H2O [cytosol] → ADP [cytosol] + EPA [extracellular] + H+ [cytosol] + Pi [cytosol]
   Genes: ABCA1

252. HMR_2575
   EPA [cytosol] → EPA [peroxisome]

253. (reversible) (HMR_2575_REV)
   EPA [peroxisome] → EPA [cytosol]

254. HMR_2564
   EPA [cytosol] → EPA [nucleus]

255. (reversible) (HMR_2564_REV)
   EPA [nucleus] → EPA [cytosol]

256. (No1) (HMR_2585No1)
   EPA [cytosol] + H+ [cytosol] + NADPH [cytosol] + O2 [cytosol] + 5.2659e-08 prot_P23219 [extracellular] → (18R)-HEPE [cytosol] + H2O [cytosol] + NADP+ [cytosol]
   Genes: PTGS1

257. Transport (ATP-Dependent) into Extracellular Space (CE7090te), EC 3.6.3.44
   (18R)-HEPE [cytosol] + ATP [cytosol] + H2O [cytosol] → ADP [cytosol] + H+ [cytosol] + Pi [cytosol] + (18R)-HEPE [extracellular]
   Genes: ABCC1 or ABCC4

258. (No2) (HMR_0360No2)
   4.6296e-05 prot_Q01469 [extracellular] + pmet_HMR_0360 [extracellular] → EPA [cytosol]
   Genes: FABP5

259. (No3) (HMR_0360No3)
   4.6296e-05 prot_Q6P1M0 [extracellular] + pmet_HMR_0360 [extracellular] → EPA [cytosol]
   Genes: SLC27A4

260. (No4) (HMR_0360No4)
   4.6296e-05 prot_P51161 [extracellular] + pmet_HMR_0360 [extracellular] → EPA [cytosol]
   Genes: FABP6

261. (arm) (arm_HMR_0400)
   gamma-linolenate → pmet_HMR_0400  (extracellular)
   Genes: SLC27A1 or FABP5 or SLC27A4 or FABP6

262. (No1) (HMR_0400No1)
   4.6296e-05 prot_Q6PCB7 [extracellular] + pmet_HMR_0400 [extracellular] → gamma-linolenate [cytosol]
   Genes: SLC27A1

263. HMR_0403
   ATP [cytosol] + gamma-linolenate [cytosol] + H2O [cytosol] → ADP [cytosol] + gamma-linolenate [extracellular] + H+ [cytosol] + Pi [cytosol]
   Genes: ABCA1

264. (No2) (HMR_0400No2)
   4.6296e-05 prot_Q01469 [extracellular] + pmet_HMR_0400 [extracellular] → gamma-linolenate [cytosol]
   Genes: FABP5

265. (No3) (HMR_0400No3)
   4.6296e-05 prot_Q6P1M0 [extracellular] + pmet_HMR_0400 [extracellular] → gamma-linolenate [cytosol]
   Genes: SLC27A4

266. (No4) (HMR_0400No4)
   4.6296e-05 prot_P51161 [extracellular] + pmet_HMR_0400 [extracellular] → gamma-linolenate [cytosol]
   Genes: FABP6

267. (arm) (arm_HMR_0308)
   henicosanoic acid → pmet_HMR_0308  (extracellular)
   Genes: SLC27A1 or FABP5 or SLC27A4 or FABP6

268. (No1) (HMR_0308No1)
   4.6296e-05 prot_Q6PCB7 [extracellular] + pmet_HMR_0308 [extracellular] → henicosanoic acid [cytosol]
   Genes: SLC27A1

269. HMR 0311 (HMR_0311)
   ATP [cytosol] + H2O [cytosol] + henicosanoic acid [cytosol] → ADP [cytosol] + H+ [cytosol] + henicosanoic acid [extracellular] + Pi [cytosol]
   Genes: ABCA1

270. (No2) (HMR_0308No2)
   4.6296e-05 prot_Q01469 [extracellular] + pmet_HMR_0308 [extracellular] → henicosanoic acid [cytosol]
   Genes: FABP5

271. (No3) (HMR_0308No3)
   4.6296e-05 prot_Q6P1M0 [extracellular] + pmet_HMR_0308 [extracellular] → henicosanoic acid [cytosol]
   Genes: SLC27A4

272. (No4) (HMR_0308No4)
   4.6296e-05 prot_P51161 [extracellular] + pmet_HMR_0308 [extracellular] → henicosanoic acid [cytosol]
   Genes: FABP6

273. (arm) (arm_HMR_0187)
   lauric acid → pmet_HMR_0187  (extracellular)
   Genes: SLC27A1 or FABP5 or SLC27A4 or FABP6

274. (No1) (HMR_0187No1)
   4.6296e-05 prot_Q6PCB7 [extracellular] + pmet_HMR_0187 [extracellular] → lauric acid [cytosol]
   Genes: SLC27A1

275. (arm) (arm_HMR_0190)
   ATP + H2O + lauric acid → pmet_HMR_0190  (cytosol)
   Genes: CA12 or CA2 or NAE1 or ABCA1 or AP1G1 or CA5B or CA13

276. (No1) (HMR_0190No1)
   6.6138e-11 prot_O43570 [extracellular] + pmet_HMR_0190 [cytosol] → ADP [cytosol] + H+ [cytosol] + lauric acid [extracellular] + Pi [cytosol]
   Genes: CA12

277. (No2) (HMR_0190No2)
   6.6138e-11 prot_P00918 [extracellular] + pmet_HMR_0190 [cytosol] → ADP [cytosol] + H+ [cytosol] + lauric acid [extracellular] + Pi [cytosol]
   Genes: CA2

278. (No3) (HMR_0190No3)
   6.6138e-11 prot_Q13564 [extracellular] + pmet_HMR_0190 [cytosol] → ADP [cytosol] + H+ [cytosol] + lauric acid [extracellular] + Pi [cytosol]
   Genes: NAE1

279. (No4) (HMR_0190No4)
   6.6138e-11 prot_O95477 [extracellular] + pmet_HMR_0190 [cytosol] → ADP [cytosol] + H+ [cytosol] + lauric acid [extracellular] + Pi [cytosol]
   Genes: ABCA1

280. (No5) (HMR_0190No5)
   pmet_HMR_0190 [cytosol] + 6.6138e-11 prot_O43747 [extracellular] → ADP [cytosol] + H+ [cytosol] + lauric acid [extracellular] + Pi [cytosol]
   Genes: AP1G1

281. (No6) (HMR_0190No6)
   6.6138e-11 prot_Q9Y2D0 [extracellular] + pmet_HMR_0190 [cytosol] → ADP [cytosol] + H+ [cytosol] + lauric acid [extracellular] + Pi [cytosol]
   Genes: CA5B

282. (No7) (HMR_0190No7)
   6.6138e-11 prot_Q8N1Q1 [extracellular] + pmet_HMR_0190 [cytosol] → ADP [cytosol] + H+ [cytosol] + lauric acid [extracellular] + Pi [cytosol]
   Genes: CA13

283. (No2) (HMR_0187No2)
   4.6296e-05 prot_Q01469 [extracellular] + pmet_HMR_0187 [extracellular] → lauric acid [cytosol]
   Genes: FABP5

284. (No3) (HMR_0187No3)
   4.6296e-05 prot_Q6P1M0 [extracellular] + pmet_HMR_0187 [extracellular] → lauric acid [cytosol]
   Genes: SLC27A4

285. (No4) (HMR_0187No4)
   4.6296e-05 prot_P51161 [extracellular] + pmet_HMR_0187 [extracellular] → lauric acid [cytosol]
   Genes: FABP6

286. (arm) (arm_HMR_0330)
   lignocerate → pmet_HMR_0330  (extracellular)
   Genes: SLC27A1 or FABP5 or SLC27A4 or FABP6

287. (No1) (HMR_0330No1)
   4.6296e-05 prot_Q6PCB7 [extracellular] + pmet_HMR_0330 [extracellular] → lignocerate [cytosol]
   Genes: SLC27A1

288. HMR_0335
   ATP [cytosol] + H2O [cytosol] + lignocerate [cytosol] → ADP [cytosol] + H+ [cytosol] + lignocerate [extracellular] + Pi [cytosol]
   Genes: ABCA1

289. (arm) (arm_HMR_8946)
   lignocerate + Na+ → pmet_HMR_8946  (extracellular)
   Genes: SLC27A1 or SLC27A4

290. (No1) (HMR_8946No1)
   4.6296e-05 prot_Q6PCB7 [extracellular] + pmet_HMR_8946 [extracellular] → lignocerate [cytosol] + Na+ [cytosol]
   Genes: SLC27A1

291. (No2) (HMR_8946No2)
   4.6296e-05 prot_Q6P1M0 [extracellular] + pmet_HMR_8946 [extracellular] → lignocerate [cytosol] + Na+ [cytosol]
   Genes: SLC27A4

292. Lignocerate Transport by FATP (No1) (LGNCFATPtcNo1)
   ATP [cytosol] + CoA [cytosol] + lignocerate [extracellular] + 4.6296e-05 prot_Q6PCB7 [extracellular] → AMP [cytosol] + PPi [cytosol] + tetracosanoyl-CoA [cytosol]
   Genes: SLC27A1

293. HMR_3019
   tetracosanoyl-CoA [cytosol] → tetracosanoyl-CoA [peroxisome]
   Genes: ABCD1

294. (reversible) (HMR_3019_REV)
   tetracosanoyl-CoA [peroxisome] → tetracosanoyl-CoA [cytosol]
   Genes: ABCD1

295. (No2) (HMR_0330No2)
   4.6296e-05 prot_Q01469 [extracellular] + pmet_HMR_0330 [extracellular] → lignocerate [cytosol]
   Genes: FABP5

296. (No3) (HMR_0330No3)
   4.6296e-05 prot_Q6P1M0 [extracellular] + pmet_HMR_0330 [extracellular] → lignocerate [cytosol]
   Genes: SLC27A4

297. (No4) (HMR_0330No4)
   4.6296e-05 prot_P51161 [extracellular] + pmet_HMR_0330 [extracellular] → lignocerate [cytosol]
   Genes: FABP6

298. (arm) (arm_HMR_0396)
   linoleate → pmet_HMR_0396  (extracellular)
   Genes: SLC27A1 or FABP5 or SLC27A4 or FABP6

299. (No1) (HMR_0396No1)
   4.6296e-05 prot_Q6PCB7 [extracellular] + pmet_HMR_0396 [extracellular] → linoleate [cytosol]
   Genes: SLC27A1

300. HMR_0399
   ATP [cytosol] + H2O [cytosol] + linoleate [cytosol] → ADP [cytosol] + H+ [cytosol] + linoleate [extracellular] + Pi [cytosol]
   Genes: ABCA1

301. Uptake of Linoleic Acid (No1) (LINOFATPtcNo1)
   ATP [cytosol] + CoA [cytosol] + linoleate [extracellular] + 4.6296e-05 prot_Q6P1M0 [extracellular] → AMP [cytosol] + linoleoyl-CoA [cytosol] + PPi [cytosol]
   Genes: SLC27A4

302. (arm) (arm_HMR_3013)
   ATP + H2O + linoleoyl-CoA → pmet_HMR_3013  (cytosol)
   Genes: IDH3G or ABCD1 or SLC6A8 or DUSP9 or SSR4 or BCAP31 or PLXNB3 or L1CAM

303. (No1) (HMR_3013No1)
   1.0767e-06 prot_P51553 [extracellular] + pmet_HMR_3013 [cytosol] → ADP [cytosol] + H+ [cytosol] + linoleoyl-CoA [peroxisome] + Pi [cytosol]
   Genes: IDH3G

304. (No2) (HMR_3013No2)
   1.0767e-06 prot_P33897 [extracellular] + pmet_HMR_3013 [cytosol] → ADP [cytosol] + H+ [cytosol] + linoleoyl-CoA [peroxisome] + Pi [cytosol]
   Genes: ABCD1

305. (No3) (HMR_3013No3)
   1.0767e-06 prot_P48029 [extracellular] + pmet_HMR_3013 [cytosol] → ADP [cytosol] + H+ [cytosol] + linoleoyl-CoA [peroxisome] + Pi [cytosol]
   Genes: SLC6A8

306. (No4) (HMR_3013No4)
   1.0767e-06 prot_Q99956 [extracellular] + pmet_HMR_3013 [cytosol] → ADP [cytosol] + H+ [cytosol] + linoleoyl-CoA [peroxisome] + Pi [cytosol]
   Genes: DUSP9

307. (No5) (HMR_3013No5)
   1.0767e-06 prot_P51571 [extracellular] + pmet_HMR_3013 [cytosol] → ADP [cytosol] + H+ [cytosol] + linoleoyl-CoA [peroxisome] + Pi [cytosol]
   Genes: SSR4

308. (No6) (HMR_3013No6)
   1.0767e-06 prot_P51572 [extracellular] + pmet_HMR_3013 [cytosol] → ADP [cytosol] + H+ [cytosol] + linoleoyl-CoA [peroxisome] + Pi [cytosol]
   Genes: BCAP31

309. (No7) (HMR_3013No7)
   1.0767e-06 prot_Q9ULL4 [extracellular] + pmet_HMR_3013 [cytosol] → ADP [cytosol] + H+ [cytosol] + linoleoyl-CoA [peroxisome] + Pi [cytosol]
   Genes: PLXNB3

310. (No8) (HMR_3013No8)
   1.0767e-06 prot_P32004 [extracellular] + pmet_HMR_3013 [cytosol] → ADP [cytosol] + H+ [cytosol] + linoleoyl-CoA [peroxisome] + Pi [cytosol]
   Genes: L1CAM

311. (No2) (HMR_0396No2)
   4.6296e-05 prot_Q01469 [extracellular] + pmet_HMR_0396 [extracellular] → linoleate [cytosol]
   Genes: FABP5

312. (No3) (HMR_0396No3)
   4.6296e-05 prot_Q6P1M0 [extracellular] + pmet_HMR_0396 [extracellular] → linoleate [cytosol]
   Genes: SLC27A4

313. (No4) (HMR_0396No4)
   4.6296e-05 prot_P51161 [extracellular] + pmet_HMR_0396 [extracellular] → linoleate [cytosol]
   Genes: FABP6

314. HMR 0019 (HMR_0019)
   cholesterol-ester pool [extracellular] → cholesterol-ester pool [lysosome]
   Genes: SCARB1

315. HMR_0440
   phytanic acid [extracellular] → phytanic acid [cytosol]

316. HMR 3478 (HMR_3478)
   phytanic acid [cytosol] → phytanic acid [peroxisome]

317. HMR_1082
   leukotriene C4 [cytosol] → leukotriene C4 [extracellular]
   Genes: ABCC1

318. HMR_3858
   D-lactate [extracellular] + H+ [extracellular] → D-lactate [cytosol] + H+ [cytosol]
   Genes: SLC16A6 or SLC16A7 or SLC16A3 or SLC16A1 or SLC16A4 or SLC16A5

319. HMR_8513
   D-lactate [cytosol] + H+ [cytosol] → D-lactate [mitochondria] + H+ [mitochondria]
   Genes: SLC16A1

320. (reversible) (HMR_8513_REV)
   D-lactate [mitochondria] + H+ [mitochondria] → D-lactate [cytosol] + H+ [cytosol]
   Genes: SLC16A1

321. HMR_4721
   Na+ [extracellular] + pantothenate [extracellular] → Na+ [cytosol] + pantothenate [cytosol]
   Genes: SLC5A6

322. HMR_4896
   O2 [cytosol] → O2 [extracellular]

323. HMR_4910
   3 Na+ [extracellular] + Pi [extracellular] → 3 Na+ [cytosol] + Pi [cytosol]
   Genes: SLC17A3

324. HMR_4911
   3 Na+ [extracellular] + 2 Pi [extracellular] → 3 Na+ [cytosol] + 2 Pi [cytosol]
   Genes: SLC20A1 or SLC20A2

325. HMR_4912
   2 Na+ [extracellular] + Pi [extracellular] → 2 Na+ [cytosol] + Pi [cytosol]
   Genes: SLC20A1 or SLC20A2

326. HMR_4919
   CO2 [cytosol] → CO2 [extracellular]

327. HMR_4938
   3 Na+ [extracellular] + succinate [extracellular] → 3 Na+ [cytosol] + succinate [cytosol]
   Genes: SLC13A3

328. HMR_4862
   Pi [mitochondria] + succinate [cytosol] → Pi [cytosol] + succinate [mitochondria]
   Genes: SLC25A10

329. HMR_4851
   AKG [cytosol] + succinate [mitochondria] → AKG [mitochondria] + succinate [cytosol]
   Genes: SLC25A10

330. HMR_6286
   AKG [mitochondria] + citrate [cytosol] + H+ [cytosol] → AKG [cytosol] + citrate [mitochondria] + H+ [mitochondria]
   Genes: SLC25A1

331. HMR_6014
   AKG [cytosol] + pyruvate [extracellular] → AKG [extracellular] + pyruvate [cytosol]
   Genes: SLC16A6 or SLC16A7 or SLC16A3 or SLC16A1 or SLC16A4 or SLC16A5

332. HMR_4933
   AKG [extracellular] + Na+ [extracellular] → AKG [cytosol] + Na+ [cytosol]
   Genes: SLC25A19

333. HMR_6022
   acetate [extracellular] + AKG [cytosol] → acetate [cytosol] + AKG [extracellular]
   Genes: SLC16A6 or SLC16A7 or SLC16A3 or SLC16A1 or SLC16A4 or SLC16A5

334. HMR_6001
   acetate [cytosol] + acetoacetate [extracellular] → acetate [extracellular] + acetoacetate [cytosol]
   Genes: SLC16A6 or SLC16A7 or SLC16A3 or SLC16A1 or SLC16A4 or SLC16A5

335. HMR_4935
   acetate [extracellular] + H+ [extracellular] → acetate [cytosol] + H+ [cytosol]
   Genes: SLC16A6 or SLC16A7 or SLC16A3 or SLC16A1 or SLC16A4 or SLC16A5

336. HMR_6015
   acetate [cytosol] + pyruvate [extracellular] → acetate [extracellular] + pyruvate [cytosol]
   Genes: SLC16A6 or SLC16A7 or SLC16A3 or SLC16A1 or SLC16A4 or SLC16A5

337. HMR_6008
   2-hydroxybutyrate [cytosol] + acetate [extracellular] → 2-hydroxybutyrate [extracellular] + acetate [cytosol]
   Genes: SLC16A6 or SLC16A7 or SLC16A3 or SLC16A1 or SLC16A4 or SLC16A5

338. HMR_6054
   (R)-3-hydroxybutanoate [cytosol] + 2-hydroxybutyrate [extracellular] → (R)-3-hydroxybutanoate [extracellular] + 2-hydroxybutyrate [cytosol]
   Genes: SLC16A6 or SLC16A7 or SLC16A3 or SLC16A1 or SLC16A4 or SLC16A5

339. HMR_5018
   (R)-3-hydroxybutanoate [extracellular] + H+ [extracellular] → (R)-3-hydroxybutanoate [cytosol] + H+ [cytosol]
   Genes: SLC16A6 or SLC16A7 or SLC16A3 or SLC16A1 or SLC16A4 or SLC16A5

340. HMR_6021
   (R)-3-hydroxybutanoate [cytosol] + pyruvate [extracellular] → (R)-3-hydroxybutanoate [extracellular] + pyruvate [cytosol]
   Genes: SLC16A6 or SLC16A7 or SLC16A3 or SLC16A1 or SLC16A4 or SLC16A5

341. (reversible) (HMR_6021_REV)
   (R)-3-hydroxybutanoate [extracellular] + pyruvate [cytosol] → (R)-3-hydroxybutanoate [cytosol] + pyruvate [extracellular]
   Genes: SLC16A6 or SLC16A7 or SLC16A3 or SLC16A1 or SLC16A4 or SLC16A5

342. HMR_6029
   (R)-3-hydroxybutanoate [cytosol] + AKG [extracellular] → (R)-3-hydroxybutanoate [extracellular] + AKG [cytosol]
   Genes: SLC16A6 or SLC16A7 or SLC16A3 or SLC16A1 or SLC16A4 or SLC16A5

343. (reversible) (HMR_6029_REV)
   (R)-3-hydroxybutanoate [extracellular] + AKG [cytosol] → (R)-3-hydroxybutanoate [cytosol] + AKG [extracellular]
   Genes: SLC16A6 or SLC16A7 or SLC16A3 or SLC16A1 or SLC16A4 or SLC16A5

344. HMR_6036
   (R)-3-hydroxybutanoate [cytosol] + acetate [extracellular] → (R)-3-hydroxybutanoate [extracellular] + acetate [cytosol]
   Genes: SLC16A6 or SLC16A7 or SLC16A3 or SLC16A1 or SLC16A4 or SLC16A5

345. (reversible) (HMR_6036_REV)
   (R)-3-hydroxybutanoate [extracellular] + acetate [cytosol] → (R)-3-hydroxybutanoate [cytosol] + acetate [extracellular]
   Genes: SLC16A6 or SLC16A7 or SLC16A3 or SLC16A1 or SLC16A4 or SLC16A5

346. HMR_6041
   (R)-3-hydroxybutanoate [cytosol] + formate [extracellular] → (R)-3-hydroxybutanoate [extracellular] + formate [cytosol]
   Genes: SLC16A6 or SLC16A7 or SLC16A3 or SLC16A1 or SLC16A4 or SLC16A5

347. (reversible) (HMR_6041_REV)
   (R)-3-hydroxybutanoate [extracellular] + formate [cytosol] → (R)-3-hydroxybutanoate [cytosol] + formate [extracellular]
   Genes: SLC16A6 or SLC16A7 or SLC16A3 or SLC16A1 or SLC16A4 or SLC16A5

348. HMR_6045
   (R)-3-hydroxybutanoate [cytosol] + propanoate [extracellular] → (R)-3-hydroxybutanoate [extracellular] + propanoate [cytosol]
   Genes: SLC16A6 or SLC16A7 or SLC16A3 or SLC16A1 or SLC16A4 or SLC16A5

349. (reversible) (HMR_6045_REV)
   (R)-3-hydroxybutanoate [extracellular] + propanoate [cytosol] → (R)-3-hydroxybutanoate [cytosol] + propanoate [extracellular]
   Genes: SLC16A6 or SLC16A7 or SLC16A3 or SLC16A1 or SLC16A4 or SLC16A5

350. HMR_6047
   (R)-3-hydroxybutanoate [cytosol] + acetoacetate [extracellular] → (R)-3-hydroxybutanoate [extracellular] + acetoacetate [cytosol]
   Genes: SLC16A6 or SLC16A7 or SLC16A3 or SLC16A1 or SLC16A4 or SLC16A5

351. (reversible) (HMR_6047_REV)
   (R)-3-hydroxybutanoate [extracellular] + acetoacetate [cytosol] → (R)-3-hydroxybutanoate [cytosol] + acetoacetate [extracellular]
   Genes: SLC16A6 or SLC16A7 or SLC16A3 or SLC16A1 or SLC16A4 or SLC16A5

352. HMR_6050
   (R)-3-hydroxybutanoate [cytosol] + L-lactate [extracellular] → (R)-3-hydroxybutanoate [extracellular] + L-lactate [cytosol]
   Genes: SLC16A6 or SLC16A7 or SLC16A3 or SLC16A1 or SLC16A4 or SLC16A5

353. (reversible) (HMR_6050_REV)
   (R)-3-hydroxybutanoate [extracellular] + L-lactate [cytosol] → (R)-3-hydroxybutanoate [cytosol] + L-lactate [extracellular]
   Genes: SLC16A6 or SLC16A7 or SLC16A3 or SLC16A1 or SLC16A4 or SLC16A5

354. HMR_6052
   (R)-3-hydroxybutanoate [cytosol] + butyrate [extracellular] → (R)-3-hydroxybutanoate [extracellular] + butyrate [cytosol]
   Genes: SLC16A6 or SLC16A7 or SLC16A3 or SLC16A1 or SLC16A4 or SLC16A5

355. (reversible) (HMR_6052_REV)
   (R)-3-hydroxybutanoate [extracellular] + butyrate [cytosol] → (R)-3-hydroxybutanoate [cytosol] + butyrate [extracellular]
   Genes: SLC16A6 or SLC16A7 or SLC16A3 or SLC16A1 or SLC16A4 or SLC16A5

356. HMR_6053
   (R)-3-hydroxybutanoate [cytosol] + retinoate [extracellular] → (R)-3-hydroxybutanoate [extracellular] + retinoate [cytosol]
   Genes: SLC16A6 or SLC16A7 or SLC16A3 or SLC16A1 or SLC16A4 or SLC16A5

357. (reversible) (HMR_6053_REV)
   (R)-3-hydroxybutanoate [extracellular] + retinoate [cytosol] → (R)-3-hydroxybutanoate [cytosol] + retinoate [extracellular]
   Genes: SLC16A6 or SLC16A7 or SLC16A3 or SLC16A1 or SLC16A4 or SLC16A5

358. HMR_5016
   (R)-3-hydroxybutanoate [cytosol] + H+ [cytosol] → (R)-3-hydroxybutanoate [mitochondria] + H+ [mitochondria]
   Genes: SLC16A1

359. HMR_6005
   acetoacetate [cytosol] + retinoate [extracellular] → acetoacetate [extracellular] + retinoate [cytosol]
   Genes: SLC16A6 or SLC16A7 or SLC16A3 or SLC16A1 or SLC16A4 or SLC16A5

360. HMR_4976
   acetoacetate [extracellular] + H+ [extracellular] → acetoacetate [cytosol] + H+ [cytosol]
   Genes: SLC16A6 or SLC16A7 or SLC16A3 or SLC16A1 or SLC16A4 or SLC16A5

361. HMR_6000
   acetoacetate [cytosol] + pyruvate [extracellular] → acetoacetate [extracellular] + pyruvate [cytosol]
   Genes: SLC16A6 or SLC16A7 or SLC16A3 or SLC16A1 or SLC16A4 or SLC16A5

362. HMR_6004
   acetoacetate [extracellular] + L-lactate [cytosol] → acetoacetate [cytosol] + L-lactate [extracellular]
   Genes: SLC16A6 or SLC16A7 or SLC16A3 or SLC16A1 or SLC16A4 or SLC16A5

363. HMR_6002
   acetoacetate [cytosol] + formate [extracellular] → acetoacetate [extracellular] + formate [cytosol]
   Genes: SLC16A6 or SLC16A7 or SLC16A3 or SLC16A1 or SLC16A4 or SLC16A5

364. HMR_6006
   2-hydroxybutyrate [cytosol] + acetoacetate [extracellular] → 2-hydroxybutyrate [extracellular] + acetoacetate [cytosol]
   Genes: SLC16A6 or SLC16A7 or SLC16A3 or SLC16A1 or SLC16A4 or SLC16A5

365. HMR_8075
   2-hydroxybutyrate [extracellular] + H+ [extracellular] → 2-hydroxybutyrate [cytosol] + H+ [cytosol]
   Genes: SLC16A7 or SLC16A3 or SLC16A1

366. HMR_6007
   2-hydroxybutyrate [cytosol] + pyruvate [extracellular] → 2-hydroxybutyrate [extracellular] + pyruvate [cytosol]
   Genes: SLC16A6 or SLC16A7 or SLC16A3 or SLC16A1 or SLC16A4 or SLC16A5

367. (reversible) (HMR_6006_REV)
   2-hydroxybutyrate [extracellular] + acetoacetate [cytosol] → 2-hydroxybutyrate [cytosol] + acetoacetate [extracellular]
   Genes: SLC16A6 or SLC16A7 or SLC16A3 or SLC16A1 or SLC16A4 or SLC16A5

368. HMR_6009
   2-hydroxybutyrate [cytosol] + formate [extracellular] → 2-hydroxybutyrate [extracellular] + formate [cytosol]
   Genes: SLC16A6 or SLC16A7 or SLC16A3 or SLC16A1 or SLC16A4 or SLC16A5

369. (reversible) (HMR_6007_REV)
   2-hydroxybutyrate [extracellular] + pyruvate [cytosol] → 2-hydroxybutyrate [cytosol] + pyruvate [extracellular]
   Genes: SLC16A6 or SLC16A7 or SLC16A3 or SLC16A1 or SLC16A4 or SLC16A5

370. HMR_6010
   2-hydroxybutyrate [cytosol] + propanoate [extracellular] → 2-hydroxybutyrate [extracellular] + propanoate [cytosol]
   Genes: SLC16A6 or SLC16A7 or SLC16A3 or SLC16A1 or SLC16A4 or SLC16A5

371. (reversible) (HMR_6008_REV)
   2-hydroxybutyrate [extracellular] + acetate [cytosol] → 2-hydroxybutyrate [cytosol] + acetate [extracellular]
   Genes: SLC16A6 or SLC16A7 or SLC16A3 or SLC16A1 or SLC16A4 or SLC16A5

372. HMR_6011
   2-hydroxybutyrate [cytosol] + L-lactate [extracellular] → 2-hydroxybutyrate [extracellular] + L-lactate [cytosol]
   Genes: SLC16A6 or SLC16A7 or SLC16A3 or SLC16A1 or SLC16A4 or SLC16A5

373. (reversible) (HMR_6009_REV)
   2-hydroxybutyrate [extracellular] + formate [cytosol] → 2-hydroxybutyrate [cytosol] + formate [extracellular]
   Genes: SLC16A6 or SLC16A7 or SLC16A3 or SLC16A1 or SLC16A4 or SLC16A5

374. HMR_6012
   2-hydroxybutyrate [cytosol] + butyrate [extracellular] → 2-hydroxybutyrate [extracellular] + butyrate [cytosol]
   Genes: SLC16A6 or SLC16A7 or SLC16A3 or SLC16A1 or SLC16A4 or SLC16A5

375. (reversible) (HMR_6010_REV)
   2-hydroxybutyrate [extracellular] + propanoate [cytosol] → 2-hydroxybutyrate [cytosol] + propanoate [extracellular]
   Genes: SLC16A6 or SLC16A7 or SLC16A3 or SLC16A1 or SLC16A4 or SLC16A5

376. HMR_6013
   2-hydroxybutyrate [cytosol] + retinoate [extracellular] → 2-hydroxybutyrate [extracellular] + retinoate [cytosol]
   Genes: SLC16A6 or SLC16A7 or SLC16A3 or SLC16A1 or SLC16A4 or SLC16A5

377. (reversible) (HMR_6011_REV)
   2-hydroxybutyrate [extracellular] + L-lactate [cytosol] → 2-hydroxybutyrate [cytosol] + L-lactate [extracellular]
   Genes: SLC16A6 or SLC16A7 or SLC16A3 or SLC16A1 or SLC16A4 or SLC16A5

378. HMR_6030
   2-hydroxybutyrate [cytosol] + AKG [extracellular] → 2-hydroxybutyrate [extracellular] + AKG [cytosol]
   Genes: SLC16A6 or SLC16A7 or SLC16A3 or SLC16A1 or SLC16A4 or SLC16A5

379. (reversible) (HMR_6012_REV)
   2-hydroxybutyrate [extracellular] + butyrate [cytosol] → 2-hydroxybutyrate [cytosol] + butyrate [extracellular]
   Genes: SLC16A6 or SLC16A7 or SLC16A3 or SLC16A1 or SLC16A4 or SLC16A5

380. (reversible) (HMR_6054_REV)
   (R)-3-hydroxybutanoate [extracellular] + 2-hydroxybutyrate [cytosol] → (R)-3-hydroxybutanoate [cytosol] + 2-hydroxybutyrate [extracellular]
   Genes: SLC16A6 or SLC16A7 or SLC16A3 or SLC16A1 or SLC16A4 or SLC16A5

381. (reversible) (HMR_6013_REV)
   2-hydroxybutyrate [extracellular] + retinoate [cytosol] → 2-hydroxybutyrate [cytosol] + retinoate [extracellular]
   Genes: SLC16A6 or SLC16A7 or SLC16A3 or SLC16A1 or SLC16A4 or SLC16A5

382. HMR_6020
   pyruvate [cytosol] + retinoate [extracellular] → pyruvate [extracellular] + retinoate [cytosol]
   Genes: SLC16A6 or SLC16A7 or SLC16A3 or SLC16A1 or SLC16A4 or SLC16A5

383. HMR_4928
   H+ [extracellular] + pyruvate [extracellular] → H+ [cytosol] + pyruvate [cytosol]
   Genes: SLC16A6 or SLC16A7 or SLC16A3 or SLC16A1 or SLC16A4 or SLC16A5

384. HMR_4926
   H+ [cytosol] + pyruvate [cytosol] → H+ [mitochondria] + pyruvate [mitochondria]
   Genes: MPC1 or MPC2

385. HMR_4930
   H+ [cytosol] + pyruvate [cytosol] → H+ [peroxisome] + pyruvate [peroxisome]
   Genes: SLC16A6 or SLC16A7 or SLC16A3 or SLC16A1 or SLC16A4 or SLC16A5

386. (reversible) (HMR_4930_REV)
   H+ [peroxisome] + pyruvate [peroxisome] → H+ [cytosol] + pyruvate [cytosol]
   Genes: SLC16A6 or SLC16A7 or SLC16A3 or SLC16A1 or SLC16A4 or SLC16A5

387. (reversible) (HMR_6000_REV)
   acetoacetate [extracellular] + pyruvate [cytosol] → acetoacetate [cytosol] + pyruvate [extracellular]
   Genes: SLC16A6 or SLC16A7 or SLC16A3 or SLC16A1 or SLC16A4 or SLC16A5

388. HMR_6003
   acetoacetate [cytosol] + propanoate [extracellular] → acetoacetate [extracellular] + propanoate [cytosol]
   Genes: SLC16A6 or SLC16A7 or SLC16A3 or SLC16A1 or SLC16A4 or SLC16A5

389. HMR_6025
   acetoacetate [extracellular] + AKG [cytosol] → acetoacetate [cytosol] + AKG [extracellular]
   Genes: SLC16A6 or SLC16A7 or SLC16A3 or SLC16A1 or SLC16A4 or SLC16A5

390. HMR_6046
   acetoacetate [cytosol] + butyrate [extracellular] → acetoacetate [extracellular] + butyrate [cytosol]
   Genes: SLC16A6 or SLC16A7 or SLC16A3 or SLC16A1 or SLC16A4 or SLC16A5

391. (reversible) (HMR_6002_REV)
   acetoacetate [extracellular] + formate [cytosol] → acetoacetate [cytosol] + formate [extracellular]
   Genes: SLC16A6 or SLC16A7 or SLC16A3 or SLC16A1 or SLC16A4 or SLC16A5

392. HMR_4977
   acetoacetate [cytosol] + H+ [cytosol] → acetoacetate [mitochondria] + H+ [mitochondria]
   Genes: SLC16A1

393. (reversible) (HMR_6001_REV)
   acetate [extracellular] + acetoacetate [cytosol] → acetate [cytosol] + acetoacetate [extracellular]
   Genes: SLC16A6 or SLC16A7 or SLC16A3 or SLC16A1 or SLC16A4 or SLC16A5

394. HMR_6031
   acetate [cytosol] + formate [extracellular] → acetate [extracellular] + formate [cytosol]
   Genes: SLC16A6 or SLC16A7 or SLC16A3 or SLC16A1 or SLC16A4 or SLC16A5

395. HMR_6033
   acetate [extracellular] + L-lactate [cytosol] → acetate [cytosol] + L-lactate [extracellular]
   Genes: SLC16A6 or SLC16A7 or SLC16A3 or SLC16A1 or SLC16A4 or SLC16A5

396. HMR_6032
   acetate [cytosol] + propanoate [extracellular] → acetate [extracellular] + propanoate [cytosol]
   Genes: SLC16A6 or SLC16A7 or SLC16A3 or SLC16A1 or SLC16A4 or SLC16A5

397. (reversible) (HMR_6015_REV)
   acetate [extracellular] + pyruvate [cytosol] → acetate [cytosol] + pyruvate [extracellular]
   Genes: SLC16A6 or SLC16A7 or SLC16A3 or SLC16A1 or SLC16A4 or SLC16A5

398. HMR_6034
   acetate [cytosol] + butyrate [extracellular] → acetate [extracellular] + butyrate [cytosol]
   Genes: SLC16A6 or SLC16A7 or SLC16A3 or SLC16A1 or SLC16A4 or SLC16A5

399. (reversible) (HMR_6031_REV)
   acetate [extracellular] + formate [cytosol] → acetate [cytosol] + formate [extracellular]
   Genes: SLC16A6 or SLC16A7 or SLC16A3 or SLC16A1 or SLC16A4 or SLC16A5

400. HMR_6035
   acetate [cytosol] + retinoate [extracellular] → acetate [extracellular] + retinoate [cytosol]
   Genes: SLC16A6 or SLC16A7 or SLC16A3 or SLC16A1 or SLC16A4 or SLC16A5

401. (reversible) (HMR_6032_REV)
   acetate [extracellular] + propanoate [cytosol] → acetate [cytosol] + propanoate [extracellular]
   Genes: SLC16A6 or SLC16A7 or SLC16A3 or SLC16A1 or SLC16A4 or SLC16A5

402. HMR_5292
   acetate [cytosol] → acetate [mitochondria]
   Genes: SLC16A12

403. (reversible) (HMR_5292_REV)
   acetate [mitochondria] → acetate [cytosol]
   Genes: SLC16A12

404. HMR_8496
   acetate [cytosol] → acetate [Golgi apparatus]
   Genes: SLC16A12

405. (reversible) (HMR_8496_REV)
   acetate [Golgi apparatus] → acetate [cytosol]
   Genes: SLC16A12

406. (reversible) (HMR_6022_REV)
   acetate [cytosol] + AKG [extracellular] → acetate [extracellular] + AKG [cytosol]
   Genes: SLC16A6 or SLC16A7 or SLC16A3 or SLC16A1 or SLC16A4 or SLC16A5

407. (reversible) (HMR_6034_REV)
   acetate [extracellular] + butyrate [cytosol] → acetate [cytosol] + butyrate [extracellular]
   Genes: SLC16A6 or SLC16A7 or SLC16A3 or SLC16A1 or SLC16A4 or SLC16A5

408. (reversible) (HMR_6033_REV)
   acetate [cytosol] + L-lactate [extracellular] → acetate [extracellular] + L-lactate [cytosol]
   Genes: SLC16A6 or SLC16A7 or SLC16A3 or SLC16A1 or SLC16A4 or SLC16A5

409. (reversible) (HMR_6035_REV)
   acetate [extracellular] + retinoate [cytosol] → acetate [cytosol] + retinoate [extracellular]
   Genes: SLC16A6 or SLC16A7 or SLC16A3 or SLC16A1 or SLC16A4 or SLC16A5

410. HMR_6028
   AKG [cytosol] + retinoate [extracellular] → AKG [extracellular] + retinoate [cytosol]
   Genes: SLC16A6 or SLC16A7 or SLC16A3 or SLC16A1 or SLC16A4 or SLC16A5

411. HMR_5992
   AKG [extracellular] + 3 Na+ [extracellular] → AKG [cytosol] + 3 Na+ [cytosol]
   Genes: SLC13A3

412. HMR_6023
   AKG [cytosol] + formate [extracellular] → AKG [extracellular] + formate [cytosol]
   Genes: SLC16A6 or SLC16A7 or SLC16A3 or SLC16A1 or SLC16A4 or SLC16A5

413. (reversible) (HMR_6014_REV)
   AKG [extracellular] + pyruvate [cytosol] → AKG [cytosol] + pyruvate [extracellular]
   Genes: SLC16A6 or SLC16A7 or SLC16A3 or SLC16A1 or SLC16A4 or SLC16A5

414. HMR_6024
   AKG [cytosol] + propanoate [extracellular] → AKG [extracellular] + propanoate [cytosol]
   Genes: SLC16A6 or SLC16A7 or SLC16A3 or SLC16A1 or SLC16A4 or SLC16A5

415. (reversible) (HMR_6023_REV)
   AKG [extracellular] + formate [cytosol] → AKG [cytosol] + formate [extracellular]
   Genes: SLC16A6 or SLC16A7 or SLC16A3 or SLC16A1 or SLC16A4 or SLC16A5

416. HMR_6026
   AKG [cytosol] + L-lactate [extracellular] → AKG [extracellular] + L-lactate [cytosol]
   Genes: SLC16A6 or SLC16A7 or SLC16A3 or SLC16A1 or SLC16A4 or SLC16A5

417. (reversible) (HMR_6024_REV)
   AKG [extracellular] + propanoate [cytosol] → AKG [cytosol] + propanoate [extracellular]
   Genes: SLC16A6 or SLC16A7 or SLC16A3 or SLC16A1 or SLC16A4 or SLC16A5

418. HMR_6027
   AKG [cytosol] + butyrate [extracellular] → AKG [extracellular] + butyrate [cytosol]
   Genes: SLC16A6 or SLC16A7 or SLC16A3 or SLC16A1 or SLC16A4 or SLC16A5

419. (reversible) (HMR_6025_REV)
   acetoacetate [cytosol] + AKG [extracellular] → acetoacetate [extracellular] + AKG [cytosol]
   Genes: SLC16A6 or SLC16A7 or SLC16A3 or SLC16A1 or SLC16A4 or SLC16A5

420. (reversible) (HMR_6003_REV)
   acetoacetate [extracellular] + propanoate [cytosol] → acetoacetate [cytosol] + propanoate [extracellular]
   Genes: SLC16A6 or SLC16A7 or SLC16A3 or SLC16A1 or SLC16A4 or SLC16A5

421. (reversible) (HMR_6004_REV)
   acetoacetate [cytosol] + L-lactate [extracellular] → acetoacetate [extracellular] + L-lactate [cytosol]
   Genes: SLC16A6 or SLC16A7 or SLC16A3 or SLC16A1 or SLC16A4 or SLC16A5

422. (reversible) (HMR_6005_REV)
   acetoacetate [extracellular] + retinoate [cytosol] → acetoacetate [cytosol] + retinoate [extracellular]
   Genes: SLC16A6 or SLC16A7 or SLC16A3 or SLC16A1 or SLC16A4 or SLC16A5

423. HMR_6040
   formate [cytosol] + retinoate [extracellular] → formate [extracellular] + retinoate [cytosol]
   Genes: SLC16A6 or SLC16A7 or SLC16A3 or SLC16A1 or SLC16A4 or SLC16A5

424. HMR_6038
   formate [extracellular] + L-lactate [cytosol] → formate [cytosol] + L-lactate [extracellular]
   Genes: SLC16A6 or SLC16A7 or SLC16A3 or SLC16A1 or SLC16A4 or SLC16A5

425. HMR_6016
   formate [cytosol] + pyruvate [extracellular] → formate [extracellular] + pyruvate [cytosol]
   Genes: SLC16A6 or SLC16A7 or SLC16A3 or SLC16A1 or SLC16A4 or SLC16A5

426. HMR_6039
   butyrate [cytosol] + formate [extracellular] → butyrate [extracellular] + formate [cytosol]
   Genes: SLC16A6 or SLC16A7 or SLC16A3 or SLC16A1 or SLC16A4 or SLC16A5

427. HMR_6048
   butyrate [extracellular] + L-lactate [cytosol] → butyrate [cytosol] + L-lactate [extracellular]
   Genes: SLC16A6 or SLC16A7 or SLC16A3 or SLC16A1 or SLC16A4 or SLC16A5

428. HMR_6019
   butyrate [cytosol] + pyruvate [extracellular] → butyrate [extracellular] + pyruvate [cytosol]
   Genes: SLC16A6 or SLC16A7 or SLC16A3 or SLC16A1 or SLC16A4 or SLC16A5

429. Butyrate Transport via Proton Symport, Reversible (BUTt2r)
   butyrate [extracellular] + H+ [extracellular] → butyrate [cytosol] + H+ [cytosol]
   Genes: SLC16A1

430. HMR_6043
   butyrate [cytosol] + propanoate [extracellular] → butyrate [extracellular] + propanoate [cytosol]
   Genes: SLC16A6 or SLC16A7 or SLC16A3 or SLC16A1 or SLC16A4 or SLC16A5

431. (reversible) (HMR_6019_REV)
   butyrate [extracellular] + pyruvate [cytosol] → butyrate [cytosol] + pyruvate [extracellular]
   Genes: SLC16A6 or SLC16A7 or SLC16A3 or SLC16A1 or SLC16A4 or SLC16A5

432. HMR_6051
   butyrate [cytosol] + retinoate [extracellular] → butyrate [extracellular] + retinoate [cytosol]
   Genes: SLC16A6 or SLC16A7 or SLC16A3 or SLC16A1 or SLC16A4 or SLC16A5

433. (reversible) (HMR_6039_REV)
   butyrate [extracellular] + formate [cytosol] → butyrate [cytosol] + formate [extracellular]
   Genes: SLC16A6 or SLC16A7 or SLC16A3 or SLC16A1 or SLC16A4 or SLC16A5

434. Butyrate Mitochondrial Transport via Proton Symport, Reversible (BUTt2m)
   butyrate [cytosol] + H+ [cytosol] → H+ [mitochondria] + butyrate [mitochondria]
   Genes: SLC16A1

435. Butyrate Mitochondrial Transport via Proton Symport, Reversible (reversible) (BUTt2m_REV)
   H+ [mitochondria] + butyrate [mitochondria] → butyrate [cytosol] + H+ [cytosol]
   Genes: SLC16A1

436. (reversible) (HMR_6027_REV)
   AKG [extracellular] + butyrate [cytosol] → AKG [cytosol] + butyrate [extracellular]
   Genes: SLC16A6 or SLC16A7 or SLC16A3 or SLC16A1 or SLC16A4 or SLC16A5

437. HMR_4852
   AKG [cytosol] + malate [mitochondria] → AKG [mitochondria] + malate [cytosol]
   Genes: SLC25A11

438. HMR_6289
   AKG [mitochondria] + H+ [cytosol] + isocitrate [cytosol] → AKG [cytosol] + H+ [mitochondria] + isocitrate [mitochondria]
   Genes: SLC25A1

439. HMR_6330
   AKG [cytosol] + Pi [mitochondria] → AKG [mitochondria] + Pi [cytosol]
   Genes: SLC25A10

440. HMR_6293
   AKG [mitochondria] + cis-aconitate [cytosol] + H+ [cytosol] → AKG [cytosol] + cis-aconitate [mitochondria] + H+ [mitochondria]
   Genes: SLC25A1

441. HMR_6391
   AKG [cytosol] + GSH [mitochondria] → AKG [mitochondria] + GSH [cytosol]
   Genes: SLC25A11

442. (reversible) (HMR_4851_REV)
   AKG [mitochondria] + succinate [cytosol] → AKG [cytosol] + succinate [mitochondria]
   Genes: SLC25A10

443. HMR_0713
   AKG [cytosol] + isocitrate [peroxisome] → AKG [peroxisome] + isocitrate [cytosol]
   Genes: HIF1A

444. HMR_6290
   H+ [cytosol] + isocitrate [cytosol] + succinate [mitochondria] → H+ [mitochondria] + isocitrate [mitochondria] + succinate [cytosol]
   Genes: SLC25A1

445. HMR_4972
   citrate [cytosol] + isocitrate [mitochondria] → citrate [mitochondria] + isocitrate [cytosol]
   Genes: SLC25A1

446. HMR 4964 (HMR_4964)
   citrate [mitochondria] + H+ [mitochondria] + malate [cytosol] → citrate [cytosol] + H+ [cytosol] + malate [mitochondria]
   Genes: SLC25A1

447. HMR_6287
   citrate [cytosol] + H+ [cytosol] + succinate [mitochondria] → citrate [mitochondria] + H+ [mitochondria] + succinate [cytosol]
   Genes: SLC25A1

448. HMR_4971
   citrate [mitochondria] + PEP [cytosol] → citrate [cytosol] + PEP [mitochondria]
   Genes: SLC25A1

449. HMR_6288
   citrate [cytosol] + H+ [cytosol] + oxalate [mitochondria] → citrate [mitochondria] + H+ [mitochondria] + oxalate [cytosol]
   Genes: SLC25A1

450. HMR_6276
   cis-aconitate [cytosol] + citrate [mitochondria] → cis-aconitate [mitochondria] + citrate [cytosol]
   Genes: SLC25A1

451. HMR_6298
   cis-aconitate [mitochondria] + PEP [cytosol] → cis-aconitate [cytosol] + PEP [mitochondria]
   Genes: SLC25A1